Generated by homology with MetaCyc database (JunGeng/Microbiota-D3): pyrimidine deoxyribonucleotides biosynthesis from CTP
Organism: Acidaminococcus intestini
5 reactions and 5 genes.

1. thymidylate kinase;dTMP kinase (DTMPKI-RXN), EC 2.7.4.12, 2.7.4.13, 2.7.4.9
   ATP + dTMP -> ADP + dTDP  (system)
   Genes: tmk [WP_009015692.1]

2. dTDP kinase (DTDPKIN-RXN), EC 2.7.4.6
   ATP + dTDP -> ADP + dTTP  (system)
   Genes: NQ562_RS10130 [WP_009015368.1]

3. deoxycytidylate deaminase;dCMP deaminase (DCMP-DEAMINASE-RXN), EC 3.5.4.12
   dCMP + H+ + H2O -> ammonium + dUMP  (system)
   Genes: NQ562_RS02790 [WP_009015481.1]

4. CDP reductase (CDPREDUCT-RXN), EC 1.17.4.1
   CDP + Red-Thioredoxin -> dCDP + Ox-Thioredoxin + H2O  (system)
   Genes: NQ562_RS08915 [WP_009014632.1] or NQ562_RS01565 [WP_009015118.1]

5. dCDP kinase (DCDPKIN-RXN), EC 2.7.4.6
   ATP + dCDP -> ADP + dCTP  (system)
   Genes: NQ562_RS10130 [WP_009015368.1]